# Glutathione metabolism - Yersinia pseudotuberculosis MD67
KEGG pathway ypu00480
Organism: Yersinia pseudotuberculosis MD67 (Prokaryotes > Bacteria > Enterobacteria > Yersinia)
Projected from a reference pathway through KEGG orthologs, so not all of it need apply to this organism.
Class: Metabolism > Metabolism of other amino acids

Glutathione biosynthesis, glutamate => glutathione (module M00118, complete in this genome)
1. L-Glutamate => gamma-L-Glutamyl-L-cysteine. ATP + L-Glutamate + L-Cysteine <=> ADP + Orthophosphate + gamma-L-Glutamyl-L-cysteine (R00894, EC 6.3.2.2). Catalysed by glutamate---cysteine ligase: gshA (BZ21_36).
2. gamma-L-Glutamyl-L-cysteine => Glutathione. ATP + gamma-L-Glutamyl-L-cysteine + Glycine <=> ADP + Orthophosphate + Glutathione (R00497, EC 6.3.2.3). Catalysed by glutathione synthase: gshB (BZ21_2492).

Further reactions
- 5-Oxoproline => L-Glutamate. ATP + 5-Oxoproline + 2 H2O <=> ADP + Orthophosphate + L-Glutamate (R00251, EC 3.5.2.9). Catalysed by 5-oxoprolinase (ATP-hydrolysing) subunit A: BZ21_2211; 5-oxoprolinase (ATP-hydrolysing) subunit B: BZ21_2213; 5-oxoprolinase (ATP-hydrolysing) subunit C: BZ21_2212.
- NADPH + Glutathione disulfide => NADP+ + Glutathione. 2 Glutathione + NADP+ <=> Glutathione disulfide + NADPH + H+ (R00115, EC 1.8.1.7). Catalysed by glutathione reductase (NADPH): gor (BZ21_3170).
- Glutathione => Glutathione disulfide. Hydrogen peroxide + 2 Glutathione <=> Glutathione disulfide + 2 H2O (R00274, EC 1.11.1.9). Catalysed by glutathione peroxidase: BZ21_1620.
- Glutathione => Cys-Gly + L-Glutamate. Glutathione + H2O <=> Cys-Gly + L-Glutamate (R00494, EC 3.4.19.13). Catalysed by gamma-glutamyltranspeptidase / glutathione hydrolase: ggt (BZ21_168).
- Cys-Gly => Glycine + L-Cysteine. Cys-Gly + H2O <=> L-Cysteine + Glycine (R00899, EC 3.4.11.1, 3.4.11.2, 3.4.11.23, 3.4.13.-). Catalysed by leucyl aminopeptidase: pepA (BZ21_3908); aminopeptidase N: pepN (BZ21_716); dipeptidase D: pepD (BZ21_142); PepB aminopeptidase: pepB (BZ21_2154).
- Glutathione + L-Amino acid => (5-L-Glutamyl)-L-amino acid + Cys-Gly. Glutathione + L-Amino acid <=> Cys-Gly + (5-L-Glutamyl)-L-amino acid (R01262, EC 2.3.2.2). Catalysed by gamma-glutamyltranspeptidase / glutathione hydrolase: ggt.
- RX + Glutathione => R-S-Glutathione. RX + Glutathione <=> Halide + R-S-Glutathione (R03522, EC 2.5.1.18). Catalysed by glutathione S-transferase: gstB (BZ21_1563), BZ21_621.
- R-S-Glutathione => R-S-Cysteinylglycine + L-Glutamate. R-S-Glutathione + H2O <=> R-S-Cysteinylglycine + L-Glutamate (R03916, EC 2.3.2.2). Catalysed by gamma-glutamyltranspeptidase / glutathione hydrolase: ggt.
- R-S-Cysteinylglycine => S-Substituted L-cysteine + Glycine. R-S-Cysteinylglycine + H2O <=> S-Substituted L-cysteine + Glycine (R04951, EC 3.4.11.1, 3.4.11.2, 3.4.11.23, 3.4.13.-). Catalysed by leucyl aminopeptidase: pepA; aminopeptidase N: pepN; dipeptidase D: pepD; PepB aminopeptidase: pepB.
- Glutathione => Glutathione disulfide. 2 Glutathione + ROOH <=> Glutathione disulfide + H2O + ROH (R12578, EC 1.11.1.27). Catalysed by glutathione-dependent peroxiredoxin: BZ21_3461.
- NADP+ => NADPH. Isocitrate + NADP+ <=> 2-Oxoglutarate + CO2 + NADPH + H+ (R00267, EC 1.1.1.42). Catalysed by isocitrate dehydrogenase: icd (BZ21_1719).
- NADP+ => NADPH. 6-Phospho-D-gluconate + NADP+ <=> D-Ribulose 5-phosphate + CO2 + NADPH + H+ (R01528, EC 1.1.1.44). Catalysed by 6-phosphogluconate dehydrogenase: gnd (BZ21_891).
- NADP+ => NADPH. beta-D-Glucose 6-phosphate + NADP+ <=> D-Glucono-1,5-lactone 6-phosphate + NADPH + H+ (R02736, EC 1.1.1.363, 1.1.1.49). Catalysed by glucose-6-phosphate 1-dehydrogenase: zwf (BZ21_1328).
- L-Ornithine => Putrescine. L-Ornithine <=> Putrescine + CO2 (R00670, EC 4.1.1.17). Catalysed by ornithine decarboxylase: BZ21_2517.
- Putrescine => Spermidine. S-Adenosylmethioninamine + Putrescine <=> 5'-Methylthioadenosine + Spermidine (R01920, EC 2.5.1.16). Catalysed by spermidine synthase: speE (BZ21_4104).
- Cadaverine => Aminopropylcadaverine. S-Adenosylmethioninamine + Cadaverine <=> 5'-Methylthioadenosine + Aminopropylcadaverine (R08359, EC 2.5.1.16). Catalysed by spermidine synthase: speE.

Modules complete in this genome
- Glutathione biosynthesis, glutamate => glutathione (M00118)
